blankName (saracardoso/Metabolic_Models): Alanine, aspartate and glutamate metabolism
Organism: Homo sapiens
37 reactions and 37 genes.

- 1-pyrroline-5-carboxylate + 2 H2O + NAD+ -> glutamate + H+ + NADH in the mitochondria. MAR03822 (EC 1.5.1.12), encoded by ALDH4A1. Closed in the default model.
- AKG + 2 H+ + NADH + NH3 <-> glutamate + H2O + NAD+ in the mitochondria. MAR03802 (EC 1.4.1.3), encoded by GLUD1 or GLUD2. PMID 11254391, 3377777.
- AKG + aspartate <-> glutamate + OAA in the mitochondria. MAR03827 (EC 2.6.1.1), encoded by GOT2. PMID 3207426, 7499788, 7719646.
- 4-aminobutyrate + AKG <-> glutamate + succinate semialdehyde in the mitochondria. MAR04693 (EC 2.6.1.19), encoded by ABAT.
- H2O + NADP+ + succinate semialdehyde -> 2 H+ + NADPH + succinate in the mitochondria. MAR04287 (EC 1.2.1.16), encoded by LDHA. PMID 4066712, 7814412.
- H2O + NAD+ + succinate semialdehyde -> 2 H+ + NADH + succinate in the mitochondria. MAR04285 (EC 1.2.1.24, 1.2.1.16), encoded by ALDH5A1 or KIAA0319. PMID 3190233, 656447, 7616245, 7814412.
- H+ + NADH + succinate semialdehyde -> NAD+ + 4-Hydroxy-Butyrate in the mitochondria. Formation of 4-Hydroxy-Butyrate (EC 2.3.1.9), no gene assigned. PMID 9553943, 3126356.
- asparagine + H2O -> aspartate + H+ + NH3 in the mitochondria. MAR03862 (EC 3.4.19.5), encoded by ASRGL1 or ASPG.
- acetyl-CoA + aspartate -> CoA + H+ + N-acetyl-L-aspartate in the mitochondria. MAR08626, encoded by ASPNAT. Closed in the default model.
- GSSG + H+ + NADPH -> 2 GSH + NADP+ in the mitochondria. MAR03870 (EC 1.8.1.7), encoded by GSR. PMID 10708558, 10781871, 1154381, 12821209, 237922, 3003504, 31912, 4380255, 6170346, 8981046, 9621574. Closed in the default model.
- 2 ATP + CO2 + H2O + NH3 -> 2 ADP + carbamoyl-phosphate + 2 H+ + Pi in the mitochondria. MAR03873 (EC 6.3.4.16), encoded by CPS1. PMID 15897806, 175068, 2893372, 3886433, 4347313, 7248316. Closed in the default model.
- 2 ATP + HCO3- + NH3 -> 2 ADP + carbamoyl-phosphate + H+ + Pi in the mitochondria. MAR08654 (EC 6.3.4.16), encoded by CPS1. Closed in the default model.
- glutamine + H2O -> glutamate + H+ + NH3 in the mitochondria. MAR03892 (EC 3.5.1.2, 3.5.1.38), encoded by GLS. PMID 11015561, 11130979, 17267261, 6704422.
- GSSG + H+ + NADPH -> 2 GSH + NADP+ in the cytosol. MAR04118 (EC 1.8.1.7), encoded by GSR. PMID 10708558, 10781871, 1154381, 12821209, 237922, 3003504, 31912, 4380255, 6170346, 8981046, 9621574. Closed in the default model.
- H2O + N-acetyl-L-asparagine -> acetate + asparagine in the cytosol. MAR06969 (EC 3.5.1.15), encoded by ASPA or ACY3. PMID 10837925, 8252036. Closed in the default model.
- asparagine + H2O -> aspartate + H+ + NH3 in the cytosol. MAR04172 (EC 3.5.1.1, 3.5.1.38), encoded by ASRGL1 or ASPG. PMID 4311065, 4894450. Closed in the default model.
- aspartate + ATP + citrulline -> AMP + argininosuccinate + H+ + PPi in the cytosol. MAR03811 (EC 6.3.4.5), encoded by ASS1. PMID 12055339, 518841, 6194510, 650761, 652976, 7776957. Closed in the default model.
- arginine + fumarate <-> argininosuccinate in the cytosol. MAR03813 (EC 4.3.2.1), encoded by ASL or CRCP. PMID 11092456, 12055339.
- AKG + aspartate -> glutamate + OAA in the cytosol. MAR03829 (EC 2.6.1.1), encoded by GOT1 or GOT1L1. PMID 3207426, 7499788, 7719646. Closed in the default model.
- ATP + glutamate + NH3 -> ADP + glutamine + Pi in the cytosol. MAR03890 (EC 6.3.1.2), encoded by GLUL or LGSN. PMID 11080211, 1356223, 14583610, 16213501, 7595668, 8838581, 9053810. Closed in the default model.
- glutamine + H2O -> glutamate + H+ + NH3 in the cytosol. MAR09802 (EC 3.5.1.2, 3.5.1.38), encoded by GLS2. PMID 11015561, 11130979, 17267261, 6704422. Closed in the default model.
- glutamate + H+ -> 4-aminobutyrate + CO2 in the cytosol. MAR04690 (EC 4.1.1.15), encoded by GAD1 or GAD2. Closed in the default model.
- (S)-2-aminobutanoate + AKG <-> 2-oxobutyrate + glutamate in the cytosol. MAR06970 (EC 2.6.1.2), encoded by GPT. PMID 6820415.
- aspartate + ATP + glutamine + H2O -> AMP + asparagine + glutamate + H+ + PPi in the cytosol. MAR03903 (EC 6.3.5.4), encoded by ASNS. PMID 4216348.
- glutamine + pyruvate -> 2-oxoglutaramate + alanine in the cytosol. MAR04196 (EC 2.6.1.15, 2.6.1.63), encoded by KYAT1. PMID 12850267, 1296212, 3003500, 4762917, 4797019, 4822504, 5059882. Closed in the default model.
- 2-oxoglutaramate + H2O -> AKG + H+ + NH3 in the cytosol. MAR04114 (EC 3.5.1.3), encoded by NIT2. PMID 3003502, 319948, 4436326, 5114531, 894284. Closed in the default model.
- AKG + alanine -> glutamate + pyruvate in the cytosol. MAR03899 (EC 2.6.1.2), encoded by GPT. PMID 15663181, 2088925, 454616. Closed in the default model.
- D-alanine <-> alanine in the cytosol. MAR07642, encoded by PLPBP.
- aspartate -> fumarate + H+ + NH3 in the cytosol. MAR03831 (EC 4.3.1.1), encoded by FH.
- D-aspartate + H2O + O2 -> H+ + H2O2 + NH3 + OAA in the peroxisome. MAR07641 (EC 1.4.3.1), encoded by DDO.
- H2O + N-acetyl-L-aspartate -> acetate + aspartate in the cytosol. MAR08628 (EC 3.5.1.15), encoded by ASPA or ACY3. Closed in the default model.
- AKG + 2 H+ + NADPH + NH3 -> glutamate + H2O + NADP+ in the mitochondria. MAR03804 (EC 1.4.1.3), encoded by GLUD1 or GLUD2. PMID 11254391, 3377777. Closed in the default model.
- 3-sulfinoalanine + AKG + H+ -> 3-sulfinylpyruvic acid + glutamate in the mitochondria. MAR03865 (EC 2.6.1.1, 2.6.1.7), encoded by GOT2.
- AKG + alanine -> glutamate + pyruvate in the mitochondria. MAR04109 (EC 2.6.1.2), encoded by GPT2. PMID 15663181, 2088925, 454616. Closed in the default model.
- glutamine + pyruvate -> 2-oxoglutaramate + alanine in the mitochondria. MAR04197 (EC 2.6.1.15, 2.6.1.63), encoded by AADAT or KYAT3. PMID 12850267, 1296212, 3003500, 4762917, 4797019, 4822504, 5059882. Closed in the default model.
- 2-oxoglutaramate + H2O -> AKG + H+ + NH3 in the mitochondria. MAR04115 (EC 3.5.1.3), encoded by NIT2. PMID 3003502, 319948, 4436326, 5114531, 894284. Closed in the default model.
- AKG + tyrosine -> 4-hydroxyphenylpyruvate + glutamate in the mitochondria. MAR06780 (EC 2.6.1.5, 2.6.1.57, 2.6.1.1), encoded by GOT2 or TAT.

Genes: GLUD1, GLUD2, ASS1, ASL, CRCP, ALDH4A1, GOT2, GOT1, GOT1L1, FH, ASRGL1, ASPG, GSR, CPS1, GLUL, LGSN, GLS, GLS2, GPT, ASNS, GPT2, NIT2, KYAT1, AADAT, KYAT3, LDHA, GAD1, GAD2, ABAT, TAT, ASPA, ACY3, DDO, PLPBP, ASPNAT, ALDH5A1, KIAA0319